De Novo Triacylglycerol Biosynthesis TG(8:0/22:0/i-14:0) (SMP0145804)

Organism: Mus musculus
Category: Metabolite Pathway / Metabolic

Summary
A triglyceride (TG, triacylglycerol, TAG, or triacylglyceride) is an ester derived from glycerol and three fatty acids. Triglycerides are the main constituents of body fat in humans and other animals, as well as vegetable fat. They are also present in the blood to enable the bidirectional transference of adipose fat and blood glucose from the liver, and are a major component of human skin oils. (Wikipedia) De novo biosynthesis of triglycerides is also known as the phosphatidic acid pathway, and it is mainly associated with the liver and adipose tissue. All membrane-localized enzymes are coloured dark green in the image. First, dihydroxyacetone phosphate (or glycerone phosphate) from glycolysis is used by the cytosolic enzyme glycerol-3-phosphate dehydrogenase [NAD(+)] to synthesize sn-glycerol 3-phosphate. Second, the mitochondrial outer membrane enzyme glycerol-3-phosphate acyltransferase esterifies an acyl-group to the sn-1 position of sn-glycerol 3-phosphate to form 1-acyl-sn-glycerol 3-phosphate (lysophosphatidic acid or LPA). The next three steps are localized to the endoplasmic reticulum membrane. The enzyme 1-acyl-sn-glycerol-3-phosphate acyltransferase converts LPA into phosphatidic acid (1,2-diacyl-sn-glycerol 3-phosphate) by esterifying an acyl-group to the sn-2 position of the glycerol backbone. Next, magnesium-dependent phosphatidate phosphatase catalyzes the conversion of phosphatidic acid into diacylglycerol. Last, the enzyme diacylglycerol O-acyltransferase synthesizes triacylglycerol from diacylglycerol and a fatty acyl-CoA.

Reactions among these elements
1. Dihydroxyacetone phosphate + NADH => Glycerol 3-phosphate + NAD; catalyst: Glycerol-3-phosphate dehydrogenase [NAD(+)], cytoplasmic (Gpd1)
2. Octanoyl-CoA + Glycerol 3-phosphate => Coenzyme A + LysoPA(8:0/0:0); catalyst: Glycerol-3-phosphate acyltransferase (Gpam)
3. LysoPA(8:0/0:0) + Docosanoyl-CoA => Coenzyme A + PA(8:0/22:0); catalyst: 1-Acyl-sn-glycerol-3-phosphate acyltransferase
4. PA(8:0/22:0) + Water => DG(8:0/22:0/0:0) + Phosphate; catalyst: Phosphatidate phosphatase
5. DG(8:0/22:0/0:0) + Isotetradecanoyl-CoA => TG(8:0/22:0/i-14:0) + Coenzyme A; catalyst: Diacylglycerol O-acyltransferase

Proteins
Glycerol-3-phosphate dehydrogenase [NAD(+)], cytoplasmic (Gpd1, P13707)

Metabolites
Coenzyme A; DG(8:0/22:0/0:0); Dihydroxyacetone phosphate; Docosanoyl-CoA; Glycerol 3-phosphate; Hydrogen Ion; Isotetradecanoyl-CoA; LysoPA(8:0/0:0); NAD; NADH; Octanoyl-CoA; PA(8:0/22:0); Phosphate; TG(8:0/22:0/i-14:0); Water

References
PMID 3027100, PMID 3755721, PMID 3015943, PMID 1721057, PMID 16682971, PMID 16141072, PMID 9299423, PMID 14656967, PMID 15367102, PMID 11792863, PMID 11138012, PMID 9789033